One subsystem of iLME620 (saranicolesousa/Project), a genome-scale metabolic model of an organism or community that the file does not name: 15 reactions.

- Proton + 2 Pyruvate → Carbon dioxide + (S)-2-Acetolactate in the unknownCompartment1. 2-Acetolactate pyruvate-lyase (carboxylating) (EC 2.2.1.6), no gene assigned.
- Proton + Nicotinamide adenine dinucleotide phosphate - reduced + (S)-2-Acetolactate → Nicotinamide adenine dinucleotide phosphate + (R)-2,3-Dihydroxy-3-methylbutanoate in the unknownCompartment1. 2,3-Dihydroxy-3-methylbutanoate:NADP+ oxidoreductase (isomerizing) (EC 1.1.1.86), no gene assigned.
- (R)-2,3-Dihydroxy-3-methylbutanoate → Water + 3-Methyl-2-oxobutanoate in the unknownCompartment1. 2,3-Dihydroxy-3-methylbutanoate hydro-lyase (EC 4.2.1.9), no gene assigned.
- Water + 5,10-Methylenetetrahydrofolate + 3-Methyl-2-oxobutanoate → 2-Dehydropantoate + 5,6,7,8-Tetrahydrofolate in the unknownCompartment1. 3-methyl-2-oxobutanoate hydroxymethyltransferase (EC 2.1.2.11), no gene assigned.
- Proton + Nicotinamide adenine dinucleotide phosphate - reduced + 2-Dehydropantoate → Nicotinamide adenine dinucleotide phosphate + (R)-Pantoate in the unknownCompartment1. 2-dehydropantoate 2-reductase (EC 1.1.1.169), no gene assigned.
- 2-Oxoglutarate + L-Valine ⇌ L-Glutamate + 3-Methyl-2-oxobutanoate in the unknownCompartment1. valine transaminase (EC 2.6.1.42), no gene assigned.
- 4-Methyl-2-oxopentanoate + L-Glutamate → 2-Oxoglutarate + L-Leucine in the unknownCompartment1. leucine transaminase (irreversible) (EC 2.6.1.42), no gene assigned.
- L-Glutamate + (S)-3-Methyl-2-oxopentanoate → 2-Oxoglutarate + L-Isoleucine in the unknownCompartment1. isoleucine transaminase (EC 2.6.1.42), no gene assigned.
- Adenosine triphosphate + (R)-Pantothenate → Adenosine diphosphate + Proton + D-4'-Phosphopantothenate in the unknownCompartment1. pantothenoylcysteine decarboxylase (EC 2.7.1.33), no gene assigned.
- Cytidine triphosphate + L-Cysteine + D-4'-Phosphopantothenate → Proton + Diphosphate + Cytidine monophosphate + N-((R)-4-Phosphopantothenoyl)-L-cysteine in the unknownCompartment1. phosphopantothenate-cysteine ligase (EC 6.3.2.5), no gene assigned.
- Proton + N-((R)-4-Phosphopantothenoyl)-L-cysteine → Carbon dioxide + Pantetheine 4'-phosphate in the unknownCompartment1. phosphopantothenoylcysteine decarboxylase (EC 4.1.1.36), no gene assigned.
- Adenosine triphosphate + Proton + Pantetheine 4'-phosphate → Diphosphate + Dephospho-CoA in the unknownCompartment1. pantetheine-phosphate adenylyltransferase (EC 2.7.7.3), no gene assigned.
- Adenosine triphosphate + Dephospho-CoA → Coenzyme A + Adenosine diphosphate + Proton in the unknownCompartment1. dephospho-CoA kinase (EC 2.7.1.24), no gene assigned.
- Adenosine triphosphate + L-Cysteine + D-4'-Phosphopantothenate → Proton + Diphosphate + Adenosine monophosphate + N-((R)-4-Phosphopantothenoyl)-L-cysteine in the unknownCompartment1. (R)-4'-Phosphopantothenate:L-cysteine ligase (EC 6.3.2.5), no gene assigned.
- Coenzyme A + apoprotein → Proton + acyl carrier protein + Adenosine 3',5'-bisphosphate in the unknownCompartment1. acyl-carrier protein synthase (EC 2.7.8.7), no gene assigned.

Subsystem: Pantothenate and CoA biosynthesis